Azotobacter vinelandii CA (jmcamza/biotech-strains-gems): Cell Envelope Biosynthesis
Organism: Azotobacter vinelandii CA
131 reactions and 52 genes.
The model file names no subsystems; reactions are grouped by the subsystem or pathway that their identifiers have in BiGG, VMH, KEGG or MetaCyc, so a group may be only a fragment of its pathway.

- Acetoacetyl-ACP + H+ + Nicotinamide adenine dinucleotide phosphate - reduced <=> (3R)-3-Hydroxyacyl-[acyl-carrier protein] + Nicotinamide adenine dinucleotide phosphate in the cytosol. 3-oxoacyl-[acyl-carrier-protein] reductase (n-C4:0) (EC 1.1.1.100), encoded by ACZ5DL_RS17380 or fabG or phbB or ACZ5DL_RS09130.
- (3R)-3-Hydroxyacyl-[acyl-carrier protein] => But-2-enoyl-[acyl-carrier protein] + H2O in the cytosol. 3-hydroxyacyl-[acyl-carrier-protein] dehydratase (n-C4:0) (EC 4.2.1.58), encoded by fabA or fabZ.
- But-2-enoyl-[acyl-carrier protein] + H+ + Nicotinamide adenine dinucleotide - reduced => Butyryl-ACP (n-C4:0ACP) + Nicotinamide adenine dinucleotide in the cytosol. Enoyl-[acyl-carrier-protein] reductase (NADH) (n-C4:0) (EC 2.3.1.-), encoded by fabI or ACZ5DL_RS03835 or fabI.
- Butyryl-ACP (n-C4:0ACP) + H+ + Malonyl-[acyl-carrier protein] => 3-Oxohexanoyl-[acyl-carrier protein] + Acyl carrier protein + CO2 in the cytosol. 3-oxoacyl-[acyl-carrier-protein] synthase (n-C6:0) (EC 2.3.1.86), encoded by fabB or fabF.
- 3-Oxohexanoyl-[acyl-carrier protein] + H+ + Nicotinamide adenine dinucleotide phosphate - reduced <=> (R)-3-Hydroxyhexanoyl-[acyl-carrier protein] + Nicotinamide adenine dinucleotide phosphate in the cytosol. 3-oxoacyl-[acyl-carrier-protein] reductase (n-C6:0) (EC 2.3.1.86), encoded by ACZ5DL_RS17380 or fabG or phbB or ACZ5DL_RS09130.
- (R)-3-Hydroxyhexanoyl-[acyl-carrier protein] => H2O + Trans-Hex-2-enoyl-[acyl-carrier protein] in the cytosol. 3-hydroxyacyl-[acyl-carrier-protein] dehydratase (n-C6:0) (EC 4.2.1.59), encoded by fabA or fabZ.
- H+ + Nicotinamide adenine dinucleotide - reduced + Trans-Hex-2-enoyl-[acyl-carrier protein] => Hexanoyl-ACP (n-C6:0ACP) + Nicotinamide adenine dinucleotide in the cytosol. Enoyl-[acyl-carrier-protein] reductase (NADH) (n-C6:0) (EC 2.3.1.-), encoded by fabI or ACZ5DL_RS03835 or fabI.
- H+ + Hexanoyl-ACP (n-C6:0ACP) + Malonyl-[acyl-carrier protein] => 3-Oxooctanoyl-[acyl-carrier protein] + Acyl carrier protein + CO2 in the cytosol. 3-oxoacyl-[acyl-carrier-protein] synthase (n-C8:0) (EC 2.3.1.86), encoded by fabB or fabF.
- 3-Oxooctanoyl-[acyl-carrier protein] + H+ + Nicotinamide adenine dinucleotide phosphate - reduced <=> (R)-3-Hydroxyoctanoyl-[acyl-carrier protein] + Nicotinamide adenine dinucleotide phosphate in the cytosol. 3-oxoacyl-[acyl-carrier-protein] reductase (n-C8:0) (EC 2.3.1.86), encoded by ACZ5DL_RS17380 or fabG or phbB or ACZ5DL_RS09130.
- (R)-3-Hydroxyoctanoyl-[acyl-carrier protein] => H2O + Trans-Oct-2-enoyl-[acyl-carrier protein] in the cytosol. 3-hydroxyacyl-[acyl-carrier-protein] dehydratase (n-C8:0) (EC 4.2.1.59), encoded by fabA or fabZ.
- H+ + Nicotinamide adenine dinucleotide - reduced + Trans-Oct-2-enoyl-[acyl-carrier protein] => Nicotinamide adenine dinucleotide + Octanoyl-ACP (n-C8:0ACP) in the cytosol. Enoyl-[acyl-carrier-protein] reductase (NADH) (n-C8:0) (EC 2.3.1.-), encoded by fabI or ACZ5DL_RS03835 or fabI.
- H+ + Malonyl-[acyl-carrier protein] + Octanoyl-ACP (n-C8:0ACP) => 3-Oxodecanoyl-[acyl-carrier protein] + Acyl carrier protein + CO2 in the cytosol. 3-oxoacyl-[acyl-carrier-protein] synthase (n-C10:0) (EC 2.3.1.86), encoded by fabB or fabF.
- 3-Oxodecanoyl-[acyl-carrier protein] + H+ + Nicotinamide adenine dinucleotide phosphate - reduced <=> (R)-3-Hydroxydecanoyl-[acyl-carrier protein] + Nicotinamide adenine dinucleotide phosphate in the cytosol. 3-oxoacyl-[acyl-carrier-protein] reductase (n-C10:0) (EC 2.3.1.86), encoded by ACZ5DL_RS17380 or fabG or phbB or ACZ5DL_RS09130.
- (R)-3-Hydroxydecanoyl-[acyl-carrier protein] => H2O + Trans-Dec-2-enoyl-[acyl-carrier protein] in the cytosol. 3-hydroxyacyl-[acyl-carrier-protein] dehydratase (n-C10:0) (EC 4.2.1.59), encoded by fabA or fabZ.
- H+ + Nicotinamide adenine dinucleotide - reduced + Trans-Dec-2-enoyl-[acyl-carrier protein] => Decanoyl-ACP (n-C10:0ACP) + Nicotinamide adenine dinucleotide in the cytosol. Enoyl-[acyl-carrier-protein] reductase (NADH) (n-C10:0) (EC 2.3.1.-), encoded by fabI or ACZ5DL_RS03835 or fabI.
- Decanoyl-ACP (n-C10:0ACP) + H+ + Malonyl-[acyl-carrier protein] => 3-Oxododecanoyl-[acyl-carrier protein] + Acyl carrier protein + CO2 in the cytosol. 3-oxoacyl-[acyl-carrier-protein] synthase (n-C12:0) (EC 2.3.1.86), encoded by fabB or fabF.
- 3-Oxododecanoyl-[acyl-carrier protein] + H+ + Nicotinamide adenine dinucleotide phosphate - reduced <=> (R)-3-Hydroxydodecanoyl-[acyl-carrier protein] + Nicotinamide adenine dinucleotide phosphate in the cytosol. 3-oxoacyl-[acyl-carrier-protein] reductase (n-C12:0) (EC 2.3.1.86), encoded by ACZ5DL_RS17380 or fabG or phbB or ACZ5DL_RS09130.
- (R)-3-Hydroxydodecanoyl-[acyl-carrier protein] => H2O + Trans-Dodec-2-enoyl-[acyl-carrier protein] in the cytosol. 3-hydroxyacyl-[acyl-carrier-protein] dehydratase (n-C12:0) (EC 4.2.1.59), encoded by fabA or fabZ.
- H+ + Nicotinamide adenine dinucleotide - reduced + Trans-Dodec-2-enoyl-[acyl-carrier protein] => Dodecanoyl-ACP (n-C12:0ACP) + Nicotinamide adenine dinucleotide in the cytosol. Enoyl-[acyl-carrier-protein] reductase (NADH) (n-C12:0) (EC 2.3.1.-), encoded by fabI or ACZ5DL_RS03835 or fabI.
- Dodecanoyl-ACP (n-C12:0ACP) + H+ + Malonyl-[acyl-carrier protein] => 3-Oxotetradecanoyl-[acyl-carrier protein] + Acyl carrier protein + CO2 in the cytosol. 3-oxoacyl-[acyl-carrier-protein] synthase (n-C14:0) (EC 2.3.1.86), encoded by fabB or fabF.
- 3-Oxotetradecanoyl-[acyl-carrier protein] + H+ + Nicotinamide adenine dinucleotide phosphate - reduced <=> (R)-3-Hydroxytetradecanoyl-[acyl-carrier protein] + Nicotinamide adenine dinucleotide phosphate in the cytosol. 3-oxoacyl-[acyl-carrier-protein] reductase (n-C14:0) (EC 2.3.1.86), encoded by ACZ5DL_RS17380 or fabG or phbB or ACZ5DL_RS09130.
- (R)-3-Hydroxytetradecanoyl-[acyl-carrier protein] => H2O + Trans-Tetradec-2-enoyl-[acyl-carrier protein] in the cytosol. 3-hydroxyacyl-[acyl-carrier-protein] dehydratase (n-C14:0) (EC 4.2.1.59), encoded by fabA or fabZ.
- H+ + Nicotinamide adenine dinucleotide - reduced + Trans-Tetradec-2-enoyl-[acyl-carrier protein] => Myristoyl-ACP (n-C14:0ACP) + Nicotinamide adenine dinucleotide in the cytosol. Enoyl-[acyl-carrier-protein] reductase (NADH) (n-C14:0) (EC 2.3.1.-), encoded by fabI or ACZ5DL_RS03835 or fabI.
- H+ + Malonyl-[acyl-carrier protein] + Myristoyl-ACP (n-C14:0ACP) => 3-Oxohexadecanoyl-[acyl-carrier protein] + Acyl carrier protein + CO2 in the cytosol. 3-oxoacyl-[acyl-carrier-protein] synthase (n-C16:0) (EC 2.3.1.86), encoded by fabB or fabF.
- 3-Oxohexadecanoyl-[acyl-carrier protein] + H+ + Nicotinamide adenine dinucleotide phosphate - reduced <=> R-3-hydroxypalmitoyl-[acyl-carrier protein] + Nicotinamide adenine dinucleotide phosphate in the cytosol. 3-oxoacyl-[acyl-carrier-protein] reductase (n-C16:0) (EC 2.3.1.86), encoded by ACZ5DL_RS17380 or fabG or phbB or ACZ5DL_RS09130.
- R-3-hydroxypalmitoyl-[acyl-carrier protein] => H2O + Trans-Hexadec-2-enoyl-[acyl-carrier protein] in the cytosol. 3-hydroxyacyl-[acyl-carrier-protein] dehydratase (n-C16:0) (EC 4.2.1.59), encoded by fabA or fabZ.
- H+ + Nicotinamide adenine dinucleotide - reduced + Trans-Hexadec-2-enoyl-[acyl-carrier protein] => Nicotinamide adenine dinucleotide + Palmitoyl-ACP (n-C16:0ACP) in the cytosol. Enoyl-[acyl-carrier-protein] reductase (NADH) (n-C16:0) (EC 1.3.1.9), encoded by fabI or ACZ5DL_RS03835 or fabI.
- H+ + Malonyl-[acyl-carrier protein] + Palmitoyl-ACP (n-C16:0ACP) => 3-Oxooctadecanoyl-[acyl-carrier protein] + Acyl carrier protein + CO2 in the cytosol. 3-oxoacyl-[acyl-carrier-protein] synthase (n-C18:0) (EC 2.3.1.41), encoded by fabB.
- 3-Oxooctadecanoyl-[acyl-carrier protein] + H+ + Nicotinamide adenine dinucleotide phosphate - reduced <=> (R)-3-Hydroxyoctadecanoyl-[acyl-carrier protein] + Nicotinamide adenine dinucleotide phosphate in the cytosol. 3-oxoacyl-[acyl-carrier-protein] reductase (n-C18:0) (EC 1.1.1.100), encoded by ACZ5DL_RS17380 or fabG or phbB or ACZ5DL_RS09130.
- (R)-3-Hydroxyoctadecanoyl-[acyl-carrier protein] => H2O + Trans-octadec-2-enoyl-[acyl-carrier protein] in the cytosol. 3-hydroxyacyl-[acyl-carrier-protein] dehydratase (n-C18:0) (EC 4.2.1.61), encoded by fabA or fabZ.
- H+ + Nicotinamide adenine dinucleotide - reduced + Trans-octadec-2-enoyl-[acyl-carrier protein] => Nicotinamide adenine dinucleotide + Octadecanoyl-ACP (n-C18:0ACP) in the cytosol. Enoyl-[acyl-carrier-protein] reductase (NADH) (n-C18:0) (EC 1.3.1.9), encoded by fabI or ACZ5DL_RS03835 or fabI.
- H+ + Nicotinamide adenine dinucleotide phosphate - reduced + Trans-octadec-2-enoyl-[acyl-carrier protein] => Nicotinamide adenine dinucleotide phosphate + Octadecanoyl-ACP (n-C18:0ACP) in the cytosol. Enoyl-[acyl-carrier-protein] reductase (NADPH) (n-C18:0) (EC 1.3.1.10), encoded by fabI or fabI.
- Acyl carrier protein + ATP + Tetradecanoate (n-C14:0) => AMP + Myristoyl-ACP (n-C14:0ACP) + Diphosphate in the cytosol. Acyl-[acyl-carrier-protein] synthetase (n-C14:0) (EC 6.2.1.20), encoded by ACZ5DL_RS22960 or aas or ACZ5DL_RS14935 or (acpP and aas).
- H2O + Myristoyl-ACP (n-C14:0ACP) => Acyl carrier protein + H+ + Tetradecanoate (n-C14:0) in the cytosol. Fatty-acyl-ACP hydrolase (EC 3.1.2.14), encoded by ACZ5DL_RS05870.
- Acyl carrier protein + ATP + Tetradecenoate (n-C14:1) => AMP + Diphosphate + Cis-tetradec-7-enoyl-[acyl-carrier protein] (n-C14:1) in the cytosol. Acyl-[acyl-carrier-protein] synthetase  (n-C14:1) (EC 6.2.1.20), encoded by ACZ5DL_RS22960 or aas or ACZ5DL_RS14935 or (acpP and aas).
- H+ + Malonyl-[acyl-carrier protein] + Cis-tetradec-7-enoyl-[acyl-carrier protein] (n-C14:1) => 3-oxo-cis-palm-9-eoyl-[acyl-carrier protein] + Acyl carrier protein + CO2 in the cytosol. 3-oxoacyl-[acyl-carrier-protein] synthase (n-C16:1) (EC 2.3.1.41), encoded by fabB.
- 3-oxo-cis-palm-9-eoyl-[acyl-carrier protein] + H+ + Nicotinamide adenine dinucleotide phosphate - reduced => (R)-3-hydroxy-cis-palm-9-eoyl-[acyl-carrier protein] + Nicotinamide adenine dinucleotide phosphate in the cytosol. 3-oxoacyl-[acyl-carrier-protein] reductase (n-C16:1) (EC 1.1.1.100), encoded by ACZ5DL_RS17380 or fabG or phbB or ACZ5DL_RS09130.
- (R)-3-hydroxy-cis-palm-9-eoyl-[acyl-carrier protein] => H2O + Trans-3-cis-9-palmitoleoyl-[acyl-carrier protein] in the cytosol. 3-hydroxyacyl-[acyl-carrier-protein] dehydratase (n-C16:1) (EC 4.2.1.61), encoded by fabA or fabZ.
- H+ + Nicotinamide adenine dinucleotide - reduced + Trans-3-cis-9-palmitoleoyl-[acyl-carrier protein] => Cis-hexadec-9-enoyl-[acyl-carrier protein] (n-C16:1) + Nicotinamide adenine dinucleotide in the cytosol. Enoyl-[acyl-carrier-protein] reductase (NADH) (n-C16:1) (EC 1.3.1.9), encoded by fabI or ACZ5DL_RS03835 or fabI.
- H+ + Cis-hexadec-9-enoyl-[acyl-carrier protein] (n-C16:1) + Malonyl-[acyl-carrier protein] => 3-oxo-cis-vacc-11-enoyl-[acyl-carrier protein] + Acyl carrier protein + CO2 in the cytosol. 3-oxoacyl-[acyl-carrier-protein] synthase (n-C18:1) (EC 2.3.1.179), encoded by fabB.
- 3-oxo-cis-vacc-11-enoyl-[acyl-carrier protein] + H+ + Nicotinamide adenine dinucleotide phosphate - reduced => (R)-3-hydroxy-cis-vacc-11-enoyl-[acyl-carrier protein] + Nicotinamide adenine dinucleotide phosphate in the cytosol. 3-oxoacyl-[acyl-carrier-protein] reductase (n-C18:1) (EC 1.1.1.100), encoded by ACZ5DL_RS17380 or fabG or phbB or ACZ5DL_RS09130.
- (R)-3-hydroxy-cis-vacc-11-enoyl-[acyl-carrier protein] => H2O + Trans-3-cis-11-vacceoyl-[acyl-carrier protein] in the cytosol. 3-hydroxyacyl-[acyl-carrier-protein] dehydratase (n-C18:1) (EC 4.2.1.61), encoded by fabA or fabZ.
- H+ + Nicotinamide adenine dinucleotide - reduced + Trans-3-cis-11-vacceoyl-[acyl-carrier protein] => Nicotinamide adenine dinucleotide + Cis-octadec-11-enoyl-[acyl-carrier protein] (n-C18:1) in the cytosol. Enoyl-[acyl-carrier-protein] reductase (NADH) (n-C18:1) (EC 1.3.1.9), encoded by fabI or ACZ5DL_RS03835 or fabI.
- H+ + Nicotinamide adenine dinucleotide phosphate - reduced + Trans-3-cis-11-vacceoyl-[acyl-carrier protein] => Nicotinamide adenine dinucleotide phosphate + Cis-octadec-11-enoyl-[acyl-carrier protein] (n-C18:1) in the cytosol. Enoyl-[acyl-carrier-protein] reductase (NADPH) (n-C18:1) (EC 1.3.1.10), encoded by fabI or fabI.
- Acyl carrier protein + ATP + Hexadecanoate (n-C16:0) => AMP + Palmitoyl-ACP (n-C16:0ACP) + Diphosphate in the cytosol. Acyl-[acyl-carrier-protein] synthetase  (n-C16:0) (EC 6.2.1.20), encoded by ACZ5DL_RS22960 or aas or ACZ5DL_RS14935 or (acpP and aas).
- H2O + Palmitoyl-ACP (n-C16:0ACP) => Acyl carrier protein + H+ + Hexadecanoate (n-C16:0) in the cytosol. Fatty-acyl-ACP hydrolase (EC 3.1.2.14), encoded by ACZ5DL_RS05870.
- Acyl carrier protein + ATP + Hexadecenoate (n-C16:1) => AMP + Cis-hexadec-9-enoyl-[acyl-carrier protein] (n-C16:1) + Diphosphate in the cytosol. Acyl-[acyl-carrier-protein] synthetase  (n-C16:1), encoded by ACZ5DL_RS22960 or aas or ACZ5DL_RS14935 or (acpP and aas).
- H2O + Cis-hexadec-9-enoyl-[acyl-carrier protein] (n-C16:1) => Acyl carrier protein + H+ + Hexadecenoate (n-C16:1) in the cytosol. Fatty-acyl-ACP hydrolase (EC 3.1.2.14), encoded by ACZ5DL_RS05870.
- Acyl carrier protein + ATP + Octadecenoate (n-C18:1) => AMP + Cis-octadec-11-enoyl-[acyl-carrier protein] (n-C18:1) + Diphosphate in the cytosol. Acyl-[acyl-carrier-protein] synthetase  (n-C18:1), encoded by ACZ5DL_RS22960 or aas or ACZ5DL_RS14935 or (acpP and aas).
- Acyl carrier protein + ATP + Octadecanoate (n-C18:0) => AMP + Octadecanoyl-ACP (n-C18:0ACP) + Diphosphate in the cytosol. Acyl-[acyl-carrier-protein] synthetase  (n-C18:0) (EC 6.2.1.20), encoded by ACZ5DL_RS22960 or ACZ5DL_RS14935 or (acpP and aas).
- Acyl carrier protein + ATP + Dodecanoate (n-C12:0) => AMP + Dodecanoyl-ACP (n-C12:0ACP) + Diphosphate in the cytosol. Acyl-[acyl-carrier-protein] synthetase  (n-C12:0) (EC 6.2.1.), encoded by ACZ5DL_RS22960 or ACZ5DL_RS14935 or (acpP and aas).
- Dodecanoyl-ACP (n-C12:0ACP) + H2O => Acyl carrier protein + Dodecanoate (n-C12:0) + H+ in the cytosol. Fatty-acyl-ACP hydrolase (EC 3.1.2.21), encoded by ACZ5DL_RS05870.
- Acyl carrier protein + ATP + Decanoate (n-C10:0) => AMP + Decanoyl-ACP (n-C10:0ACP) + Diphosphate in the cytosol. Acyl-[acyl-carrier-protein] synthetase  (n-C10:0) (EC 6.2.1.20), encoded by ACZ5DL_RS22960 or ACZ5DL_RS14935 or (acpP and aas).
- Decanoyl-ACP (n-C10:0ACP) + H2O => Acyl carrier protein + Decanoate (n-C10:0) + H+ in the cytosol. Fatty-acyl-ACP hydrolase (EC 3.1.2.21), encoded by ACZ5DL_RS05870.
- Acyl carrier protein + ATP + Octanoate (n-C8:0) => AMP + Octanoyl-ACP (n-C8:0ACP) + Diphosphate in the cytosol. Acyl-[acyl-carrier-protein] synthetase  (n-C8:0) (EC 6.2.1.), encoded by ACZ5DL_RS22960 or ACZ5DL_RS14935 or (acpP and aas).
- H2O + Octanoyl-ACP (n-C8:0ACP) => Acyl carrier protein + H+ + Octanoate (n-C8:0) in the cytosol. Fatty-acyl-ACP hydrolase (EC 3.1.2.21), encoded by ACZ5DL_RS05870.
- H+ + Nicotinamide adenine dinucleotide phosphate - reduced + Trans-3-cis-9-palmitoleoyl-[acyl-carrier protein] => Cis-hexadec-9-enoyl-[acyl-carrier protein] (n-C16:1) + Nicotinamide adenine dinucleotide phosphate in the cytosol. Enoyl-[acyl-carrier-protein] reductase (NADPH) (n-C16:1) (EC 1.3.1.10), encoded by fabI or fabI.
- H2O + Cis-tetradec-7-enoyl-[acyl-carrier protein] (n-C14:1) => Acyl carrier protein + H+ + Tetradecenoate (n-C14:1) in the cytosol. Fatty-acyl-ACP hydrolase (EC 3.1.2.14), encoded by ACZ5DL_RS05870.
- H+ + Nicotinamide adenine dinucleotide phosphate - reduced + Trans-Hexadec-2-enoyl-[acyl-carrier protein] => Nicotinamide adenine dinucleotide phosphate + Palmitoyl-ACP (n-C16:0ACP) in the cytosol. Enoyl-[acyl-carrier-protein] reductase (NADPH) (n-C16:0) (EC 1.3.1.10), encoded by fabI or fabI.
- H+ + Nicotinamide adenine dinucleotide phosphate - reduced + Trans-Tetradec-2-enoyl-[acyl-carrier protein] => Myristoyl-ACP (n-C14:0ACP) + Nicotinamide adenine dinucleotide phosphate in the cytosol. Enoyl-[acyl-carrier-protein] reductase (NADPH) (n-C14:0) (EC 2.3.1.86), encoded by fabI or fabI.
- H+ + Nicotinamide adenine dinucleotide phosphate - reduced + Trans-Dodec-2-enoyl-[acyl-carrier protein] => Dodecanoyl-ACP (n-C12:0ACP) + Nicotinamide adenine dinucleotide phosphate in the cytosol. Enoyl-[acyl-carrier-protein] reductase (NADPH) (n-C12:0) (EC 2.3.1.86), encoded by fabI or fabI.
- H+ + Nicotinamide adenine dinucleotide phosphate - reduced + Trans-Dec-2-enoyl-[acyl-carrier protein] => Decanoyl-ACP (n-C10:0ACP) + Nicotinamide adenine dinucleotide phosphate in the cytosol. Enoyl-[acyl-carrier-protein] reductase (NADPH) (n-C10:0) (EC 2.3.1.86), encoded by fabI or fabI.
- Trans-Dec-2-enoyl-[acyl-carrier protein] <=> Cis-dec-3-enoyl-[acyl-carrier protein] (n-C10:1) in the cytosol. Trans-2-decenoyl-ACP isomerase, encoded by fabA.
- Cis-dec-3-enoyl-[acyl-carrier protein] (n-C10:1) + H+ + Malonyl-[acyl-carrier protein] => 3-oxo-cis-dodec-5-enoyl-[acyl-carrier protein] + Acyl carrier protein + CO2 in the cytosol. 3-oxoacyl-[acyl-carrier-protein] synthase (n-C12:1) (EC 2.3.1.41), encoded by fabB.
- 3-oxo-cis-dodec-5-enoyl-[acyl-carrier protein] + H+ + Nicotinamide adenine dinucleotide phosphate - reduced => (R)-3-hydroxy-cis-dodec-5-enoyl-[acyl-carrier protein] + Nicotinamide adenine dinucleotide phosphate in the cytosol. 3-oxoacyl-[acyl-carrier-protein] reductase (n-C12:1) (EC 1.1.1.100), encoded by ACZ5DL_RS17380 or fabG or phbB or ACZ5DL_RS09130.
- (R)-3-hydroxy-cis-dodec-5-enoyl-[acyl-carrier protein] => H2O + Trans-3-cis-5-dodecenoyl-[acyl-carrier protein] in the cytosol. 3-hydroxyacyl-[acyl-carrier-protein] dehydratase (n-C12:1) (EC 4.2.1.61), encoded by fabA or fabZ.
- H+ + Nicotinamide adenine dinucleotide - reduced + Trans-3-cis-5-dodecenoyl-[acyl-carrier protein] => Cis-dodec-5-enoyl-[acyl-carrier protein] (n-C12:1) + Nicotinamide adenine dinucleotide in the cytosol. Enoyl-[acyl-carrier-protein] reductase (NADH) (n-C12:1) (EC 1.3.1.9), encoded by fabI or ACZ5DL_RS03835 or fabI.
- Cis-dodec-5-enoyl-[acyl-carrier protein] (n-C12:1) + H+ + Malonyl-[acyl-carrier protein] => 3-oxo-cis-myristol-7-eoyl-[acyl-carrier protein] + Acyl carrier protein + CO2 in the cytosol. 3-oxoacyl-[acyl-carrier-protein] synthase (n-C14:1) (EC 2.3.1.41), encoded by fabB.
- 3-oxo-cis-myristol-7-eoyl-[acyl-carrier protein] + H+ + Nicotinamide adenine dinucleotide phosphate - reduced => (R)-3-hydroxy-cis-myristol-7-eoyl-[acyl-carrier protein] + Nicotinamide adenine dinucleotide phosphate in the cytosol. 3-oxoacyl-[acyl-carrier-protein] reductase (n-C14:1) (EC 1.1.1.100), encoded by ACZ5DL_RS17380 or fabG or phbB or ACZ5DL_RS09130.
- (R)-3-hydroxy-cis-myristol-7-eoyl-[acyl-carrier protein] => H2O + Trans-3-cis-7-myristoleoyl-[acyl-carrier protein] in the cytosol. 3-hydroxyacyl-[acyl-carrier-protein] dehydratase (n-C14:1) (EC 4.2.1.61), encoded by fabA or fabZ.
- H+ + Nicotinamide adenine dinucleotide - reduced + Trans-3-cis-7-myristoleoyl-[acyl-carrier protein] => Nicotinamide adenine dinucleotide + Cis-tetradec-7-enoyl-[acyl-carrier protein] (n-C14:1) in the cytosol. Enoyl-[acyl-carrier-protein] reductase (NADH) (n-C14:1) (EC 1.3.1.9), encoded by fabI or ACZ5DL_RS03835 or fabI.
- H+ + Nicotinamide adenine dinucleotide phosphate - reduced + Trans-3-cis-7-myristoleoyl-[acyl-carrier protein] => Nicotinamide adenine dinucleotide phosphate + Cis-tetradec-7-enoyl-[acyl-carrier protein] (n-C14:1) in the cytosol. Enoyl-[acyl-carrier-protein] reductase (NADPH) (n-C14:1) (EC 1.3.1.10), encoded by fabI or fabI.
- H+ + Nicotinamide adenine dinucleotide phosphate - reduced + Trans-3-cis-5-dodecenoyl-[acyl-carrier protein] => Cis-dodec-5-enoyl-[acyl-carrier protein] (n-C12:1) + Nicotinamide adenine dinucleotide phosphate in the cytosol. Enoyl-[acyl-carrier-protein] reductase (NADPH) (n-C12:1) (EC 1.3.1.10), encoded by fabI or fabI.
- H+ + Nicotinamide adenine dinucleotide phosphate - reduced + Trans-Oct-2-enoyl-[acyl-carrier protein] => Nicotinamide adenine dinucleotide phosphate + Octanoyl-ACP (n-C8:0ACP) in the cytosol. Enoyl-[acyl-carrier-protein] reductase (NADPH) (n-C8:0) (EC 2.3.1.86), encoded by fabI or fabI.
- H+ + Nicotinamide adenine dinucleotide phosphate - reduced + Trans-Hex-2-enoyl-[acyl-carrier protein] => Hexanoyl-ACP (n-C6:0ACP) + Nicotinamide adenine dinucleotide phosphate in the cytosol. Enoyl-[acyl-carrier-protein] reductase (NADPH) (n-C6:0) (EC 2.3.1.86), encoded by fabI or fabI.
- But-2-enoyl-[acyl-carrier protein] + H+ + Nicotinamide adenine dinucleotide phosphate - reduced => Butyryl-ACP (n-C4:0ACP) + Nicotinamide adenine dinucleotide phosphate in the cytosol. Enoyl-[acyl-carrier-protein] reductase (NADPH) (n-C4:0) (EC 2.3.1.86), encoded by fabI or fabI.
- 2 D-Alanine + ATP <=> ADP + D-Alanyl-D-alanine + H+ + Phosphate in the cytosol. D-alanine-D-alanine ligase (reversible) (EC 6.3.2.4), encoded by ACZ5DL_RS17460.
- D-Alanyl-D-alanine + ATP + UDP-N-acetylmuramoyl-L-alanyl-D-gamma-glutamyl-meso-2,6-diaminopimelate => ADP + H+ + Phosphate + UDP-N-acetylmuramoyl-L-alanyl-D-glutamyl-meso-2,6-diaminopimeloyl-D-alanyl-D-alanine in the cytosol. UDP-N-acetylmuramoyl-L-alanyl-D-glutamyl-meso-2,6-diaminopimeloyl-D-alanyl-D-alanine synthetase (EC 6.3.2.10), encoded by ACZ5DL_RS17490.
- Undecaprenyl phosphate + UDP-N-acetylmuramoyl-L-alanyl-D-glutamyl-meso-2,6-diaminopimeloyl-D-alanyl-D-alanine => Undecaprenyl-diphospho-N-acetylmuramoyl-L-alanyl-D-glutamyl-meso-2,6-diaminopimeloyl-D-alanyl-D-alanine + UMP in the cytosol. Phospho-N-acetylmuramoyl-pentapeptide-transferase (meso-2,6-diaminopimelate) (EC 2.7.8.13), encoded by mraY.
- UDP-N-acetyl-D-glucosamine + Undecaprenyl-diphospho-N-acetylmuramoyl-L-alanyl-D-glutamyl-meso-2,6-diaminopimeloyl-D-alanyl-D-alanine => H+ + Undecaprenyl-diphospho-N-acetylmuramoyl-(N-acetylglucosamine)-L-ala-D-glu-meso-2,6-diaminopimeloyl-D-ala-D-ala + UDP in the cytosol. UDP-N-acetylglucosamine-N-acetylmuramyl-(pentapeptide)pyrophosphoryl-undecaprenol N-acetylglucosamine transferase (EC 2.4.1.227), encoded by murG.
- Undecaprenyl-diphospho-N-acetylmuramoyl-(N-acetylglucosamine)-L-ala-D-glu-meso-2,6-diaminopimeloyl-D-ala-D-ala [cytosol] <=> Undecaprenyl-diphospho-N-acetylmuramoyl-(N-acetylglucosamine)-L-ala-D-glu-meso-2,6-diaminopimeloyl-D-ala-D-ala [extracellular space]. PBP substrate translocator, no gene assigned.
- Ethanolamine => Acetaldehyde + Ammonium in the cytosol. Ethanolamine ammonia-lyase (EC 4.3.1.7), encoded by ACZ5DL_RS19015 and eutC.
- ATP [cytosol] + Coenzyme A [cytosol] + Decanoate (n-C10:0) [periplasm] + H+ [periplasm] => AMP [cytosol] + Decanoyl-CoA (n-C10:0CoA) [cytosol] + H+ [cytosol] + Diphosphate [cytosol]. Fatty-acid-CoA ligase (decanoate transport via vectoral Co-A coupling), encoded by ACZ5DL_RS14935 or ACZ5DL_RS11820 or ACZ5DL_RS09550.
- Decanoyl-CoA (n-C10:0CoA) + H2O => Coenzyme A + Decanoate (n-C10:0) + H+ in the cytosol. Fatty-acid-CoA thioesterase (decanoate) (EC 3.1.2.2), encoded by tesB.
- ATP [cytosol] + Coenzyme A [cytosol] + Dodecanoate (n-C12:0) [periplasm] + H+ [periplasm] => AMP [cytosol] + Dodecanoyl-CoA (n-C12:0CoA) [cytosol] + H+ [cytosol] + Diphosphate [cytosol]. Fatty-acid-CoA ligase (dodecanoate transport via vectoral Co-A coupling), encoded by ACZ5DL_RS14935 or ACZ5DL_RS11820 or ACZ5DL_RS09550.
- Dodecanoyl-CoA (n-C12:0CoA) + H2O => Coenzyme A + Dodecanoate (n-C12:0) + H+ in the cytosol. Fatty-acid-CoA thioesterase (dodecanoate) (EC 3.1.2.2), encoded by tesB.
- ATP [cytosol] + Coenzyme A [cytosol] + H+ [periplasm] + Tetradecanoate (n-C14:0) [periplasm] => AMP [cytosol] + H+ [cytosol] + Diphosphate [cytosol] + Tetradecanoyl-CoA (n-C14:0CoA) [cytosol]. Fatty-acid-CoA ligase (tetradecanoate transport via vectoral Co-A coupling), encoded by ACZ5DL_RS14935 or ACZ5DL_RS11820 or ACZ5DL_RS09550.
- H2O + Tetradecanoyl-CoA (n-C14:0CoA) => Coenzyme A + H+ + Tetradecanoate (n-C14:0) in the cytosol. Fatty-acid-CoA thioesterase (tetradecanoate) (EC 3.1.2.2), encoded by ACZ5DL_RS22755 or tesB.
- ATP [cytosol] + Coenzyme A [cytosol] + H+ [periplasm] + Tetradecenoate (n-C14:1) [periplasm] => AMP [cytosol] + H+ [cytosol] + Diphosphate [cytosol] + Tetradecenoyl-CoA (n-C14:1CoA) [cytosol]. Fatty-acid-CoA ligase (tetradecenoate transport via vectoral Co-A coupling), encoded by ACZ5DL_RS14935 or ACZ5DL_RS11820.
- H2O + Tetradecenoyl-CoA (n-C14:1CoA) => Coenzyme A + H+ + Tetradecenoate (n-C14:1) in the cytosol. Fatty-acid-CoA thioesterase (tetradecenoate), encoded by tesB.
- ATP [cytosol] + Coenzyme A [cytosol] + H+ [periplasm] + Hexadecanoate (n-C16:0) [periplasm] => AMP [cytosol] + H+ [cytosol] + Palmitoyl-CoA (n-C16:0CoA) [cytosol] + Diphosphate [cytosol]. Fatty-acid-CoA ligase (hexadecanoate transport via vectoral Co-A coupling), encoded by ACZ5DL_RS14935 or ACZ5DL_RS11820 or ACZ5DL_RS09550.
- H2O + Palmitoyl-CoA (n-C16:0CoA) => Coenzyme A + H+ + Hexadecanoate (n-C16:0) in the cytosol. Fatty-acid-CoA thioesterase (hexadecanoate) (EC 3.1.2.22), encoded by ACZ5DL_RS22755 or tesB.
- ATP [cytosol] + Coenzyme A [cytosol] + H+ [periplasm] + Hexadecenoate (n-C16:1) [periplasm] => AMP [cytosol] + H+ [cytosol] + Hexadecenoyl-CoA (n-C16:1CoA) [cytosol] + Diphosphate [cytosol]. Fatty-acid-CoA ligase (hexadecenoate transport via vectoral Co-A coupling), encoded by ACZ5DL_RS14935 or ACZ5DL_RS11820.
- H2O + Hexadecenoyl-CoA (n-C16:1CoA) => Coenzyme A + H+ + Hexadecenoate (n-C16:1) in the cytosol. Fatty-acid-CoA thioesterase (hexadecenoate), encoded by ACZ5DL_RS22755 or tesB.
- ATP [cytosol] + Coenzyme A [cytosol] + H+ [periplasm] + Octadecanoate (n-C18:0) [periplasm] => AMP [cytosol] + H+ [cytosol] + Diphosphate [cytosol] + Stearoyl-CoA (n-C18:0CoA) [cytosol]. Fatty-acid-CoA ligase (octadecanoate transport via vectoral Co-A coupling), encoded by ACZ5DL_RS14935 or ACZ5DL_RS11820.
- H2O + Stearoyl-CoA (n-C18:0CoA) => Coenzyme A + H+ + Octadecanoate (n-C18:0) in the cytosol. Fatty-acid-CoA thioesterase (octadecanoate) (EC 3.1.2.2), encoded by tesB.
- ATP [cytosol] + Coenzyme A [cytosol] + H+ [periplasm] + Octadecenoate (n-C18:1) [periplasm] => AMP [cytosol] + H+ [cytosol] + Octadecenoyl-CoA (n-C18:1CoA) [cytosol] + Diphosphate [cytosol]. Fatty-acid-CoA ligase (octadecenoate transport via vectoral Co-A coupling), encoded by ACZ5DL_RS14935 or ACZ5DL_RS11820.
- H2O + Octadecenoyl-CoA (n-C18:1CoA) => Coenzyme A + H+ + Octadecenoate (n-C18:1) in the cytosol. Fatty-acid-CoA thioesterase (octadecenoate), encoded by tesB.
- ATP [cytosol] + Coenzyme A [cytosol] + H+ [periplasm] + Hexanoate (n-C6:0) [periplasm] => AMP [cytosol] + H+ [cytosol] + Hexanoyl-CoA (n-C6:0CoA) [cytosol] + Diphosphate [cytosol]. Fatty-acid-CoA ligase (hexanoate transport via vectoral Co-A coupling), encoded by ACZ5DL_RS14935 or ACZ5DL_RS11820 or ACZ5DL_RS09550.
- H2O + Hexanoyl-CoA (n-C6:0CoA) => Coenzyme A + H+ + Hexanoate (n-C6:0) in the cytosol. Fatty-acid-CoA thioesterase (hexanoate), encoded by tesB.
- ATP [cytosol] + Coenzyme A [cytosol] + H+ [periplasm] + Octanoate (n-C8:0) [periplasm] => AMP [cytosol] + H+ [cytosol] + Octanoyl-CoA (n-C8:0CoA) [cytosol] + Diphosphate [cytosol]. Fatty-acid-CoA ligase (octanoate transport via vectoral Co-A coupling), encoded by ACZ5DL_RS14935 or ACZ5DL_RS11820 or ACZ5DL_RS09550.
- H2O + Octanoyl-CoA (n-C8:0CoA) => Coenzyme A + H+ + Octanoate (n-C8:0) in the cytosol. Fatty-acid-CoA thioesterase (octanoate), encoded by tesB.
- Acetyl-CoA + D-Glucosamine 1-phosphate => N-Acetyl-D-glucosamine 1-phosphate + Coenzyme A + H+ in the cytosol. Glucosamine-1-phosphate N-acetyltransferase (EC 2.3.1.157), encoded by WP_012702917.1 or ACZ5DL_RS24065 or glmU.
- N-Acetyl-D-glucosamine 1-phosphate + H+ + UTP => Diphosphate + UDP-N-acetyl-D-glucosamine in the cytosol. UDP-N-acetylglucosamine diphosphorylase (EC 2.7.7.23), encoded by WP_012702917.1 or ACZ5DL_RS24065 or glmU.
- Phosphoenolpyruvate + UDP-N-acetyl-D-glucosamine => Phosphate + UDP-N-acetyl-3-O-(1-carboxyvinyl)-D-glucosamine in the cytosol. UDP-N-acetylglucosamine 1-carboxyvinyltransferase (EC 2.5.1.7), encoded by murA.
- H+ + Nicotinamide adenine dinucleotide phosphate - reduced + UDP-N-acetyl-3-O-(1-carboxyvinyl)-D-glucosamine => Nicotinamide adenine dinucleotide phosphate + UDP-N-acetylmuramate in the cytosol. UDP-N-acetylenolpyruvoylglucosamine reductase (EC 1.3.1.98), encoded by murB.
- L-Alanine + ATP + UDP-N-acetylmuramate => ADP + H+ + Phosphate + UDP-N-acetylmuramoyl-L-alanine in the cytosol. UDP-N-acetylmuramoyl-L-alanine synthetase (EC 6.3.2.8), encoded by WP_012699972.1.
- ATP + D-Glutamate + UDP-N-acetylmuramoyl-L-alanine => ADP + H+ + Phosphate + UDP-N-acetylmuramoyl-L-alanyl-D-glutamate in the cytosol. UDP-N-acetylmuramoyl-L-alanyl-D-glutamate synthetase (EC 6.3.2.9), encoded by murD.
- Meso-2,6-Diaminoheptanedioate + ATP + UDP-N-acetylmuramoyl-L-alanyl-D-glutamate => ADP + H+ + Phosphate + UDP-N-acetylmuramoyl-L-alanyl-D-gamma-glutamyl-meso-2,6-diaminopimelate in the cytosol. UDP-N-acetylmuramoyl-L-alanyl-D-glutamyl-meso-2,6-diaminopimelate synthetase (EC 6.3.2.13), encoded by ACZ5DL_RS17495.
- CTP + D-Glucose 1-phosphate + H+ <=> Diphosphate + CDP-glucose in the cytosol. Alpha-D-glucose cytidylyltransferase (EC 2.7.7.33), encoded by rfbF.
- CDP-glucose => H2O + CDP-4-dehydro-6-deoxy-D-glucose in the cytosol. CDP glucose 4 6 dehydratase (EC 4.2.1.45), no gene assigned.
- H+ + Nicotinamide adenine dinucleotide - reduced + CDP-4-dehydro-6-deoxy-D-glucose => H2O + Nicotinamide adenine dinucleotide + CDP-4-dehydro-3-6-dideoxy-D-glucose in the cytosol. CDP 4 dehydro 6 deoxyglucose reductase, no gene assigned.
- H+ + Nicotinamide adenine dinucleotide - reduced + CDP-4-dehydro-3-6-dideoxy-D-glucose => Nicotinamide adenine dinucleotide + CDP-abequose in the cytosol. CDP abequose synthase, no gene assigned.
- CDP-abequose + Undecaprenyl diphosphate galactose-rhamnose-mannose => CDP + H+ + Undecaprenyl diphosphate galactose-rhamnose-mannose-abequose in the cytosol. Abequosyl transferase, no gene assigned.
- Acetyl-CoA + Undecaprenyl diphosphate galactose-rhamnose-mannose-abequose => Coenzyme A + Undecaprenyl diphosphate galactose-rhamnose-mannose-abequose-acetyl in the cytosol. O-antigen Acetyl-Transferase, no gene assigned.
- DTTP + D-Glucose 1-phosphate + H+ => DTDPglucose + Diphosphate in the cytosol. Glucose-1-phosphate thymidylyltransferase (EC 2.7.7.24), encoded by rfbA or ACZ5DL_RS16190 or rfbF.
- DTDPglucose => DTDP-4-dehydro-6-deoxy-D-glucose + H2O in the cytosol. DTDPglucose 4,6-dehydratase (EC 4.2.1.46), encoded by rfbB or rfbG.
- DTDP-4-dehydro-6-deoxy-D-glucose => DTDP-4-dehydro-6-deoxy-L-mannose in the cytosol. DTDP-4-dehydrorhamnose 3,5-epimerase (EC 5.1.3.13), encoded by rfbC.
- DTDP-4-dehydro-6-deoxy-L-mannose + H+ + Nicotinamide adenine dinucleotide phosphate - reduced => DTDP-L-rhamnose + Nicotinamide adenine dinucleotide phosphate in the cytosol. DTDP-4-dehydrorhamnose reductase (EC 1.1.1.133), encoded by rfbD or ACZ5DL_RS20510.
- DTDP-L-rhamnose + Undecaprenyl diphosphate galactose => DTDP + H+ + Undecaprenyl diphosphate galactose-rhamnose in the cytosol. Rhamnosyl transferase, no gene assigned.
- GDP-D-mannose + Undecaprenyl diphosphate galactose-rhamnose => GDP + H+ + Undecaprenyl diphosphate galactose-rhamnose-mannose in the cytosol. Mannosyl transferase, no gene assigned.
- D-Glucose 1-phosphate + H+ + UTP => Diphosphate + UDPglucose in the cytosol. UTP-glucose-1-phosphate uridylyltransferase (irreversible) (EC 2.7.7.9), encoded by galU.
- H2O + 2 Nicotinamide adenine dinucleotide + UDPglucose => 3 H+ + 2 Nicotinamide adenine dinucleotide - reduced + UDP-D-glucuronate in the cytosol. UDPglucose 6-dehydrogenase (EC 1.1.1.22), encoded by ACZ5DL_RS18525 or ACZ5DL_RS10675.
- D-Fructose 6-phosphate + L-Glutamine => D-Glucosamine 6-phosphate + L-Glutamate in the cytosol. Glutamine-fructose-6-phosphate transaminase (EC 2.6.1.16), encoded by ACZ5DL_RS00115 or glmS.
- D-Glucosamine 1-phosphate <=> D-Glucosamine 6-phosphate in the cytosol. Phosphoglucosamine mutase (EC 5.4.2.10), encoded by glmM.
- D-Glutamate <=> L-Glutamate in the cytosol. Glutamate racemase (EC 5.1.1.3), encoded by murI.
- H2O + 1D-myo-Inositol 1-phosphate => Myo-Inositol + Phosphate in the cytosol. Myo-inositol 1-phosphatase (EC 3.1.3.25), encoded by suhB.
- H2O + Undecaprenyl diphosphate => H+ + Phosphate + Undecaprenyl phosphate in the cytosol. Undecaprenyl-diphosphatase, encoded by ACZ5DL_RS10215.
- 2 H+ + Undecaprenyl phosphate + UDPgalactose => UMP + Undecaprenyl diphosphate galactose in the cytosol. Undecaprenol-phosphate galactosephosphotransferase, no gene assigned.
- GDP-D-mannose + H2O => GMP + 2 H+ + D-Mannose 1-phosphate in the cytosol. GDP-mannose phyrophosphatase (EC 3.6.1.21), no gene assigned.
- GDP + H+ + D-Mannose 1-phosphate => GDP-D-mannose + Phosphate in the cytosol. Mannose-1-phosphate guanylyltransferase (GDP) (EC 2.7.7.22), encoded by ACZ5DL_RS18580 or murU.